1496.3131.PATRIC.KEGGprot.bhi (csbl/cdifficile_diet_interactions): genome-scale metabolic model of an organism or community that the file does not name
File 1496.3131.PATRIC.KEGGprot.bhi.sbml in the GitHub repository csbl/cdifficile_diet_interactions.

The model has 1108 reactions, 1212 metabolites and 1203 genes. Metabolites by compartment: cytosol 1165, extracellular 47.
The model file names no subsystems; reactions are grouped by the subsystem or pathway that their identifiers have in BiGG, VMH, KEGG or MetaCyc, so a group may be only a fragment of its pathway.

Subsystems (reactions, genes):
- Reactions with no subsystem: 103, 184
- Purine metabolism: 73, 84
- Pyrimidine metabolism: 60, 56
- Exchange and demand reactions: 48, 0
- Transport: 43, 0
- Porphyrin and chlorophyll metabolism: 38, 45
- Glycolysis / Gluconeogenesis: 28, 66
- Cysteine and methionine metabolism: 26, 40
- Arginine and proline metabolism: 23, 45
- Fatty acid biosynthesis: 22, 14
- Glycine, serine and threonine metabolism: 20, 32
- Alanine, aspartate and glutamate metabolism: 20, 38
- Fructose and mannose metabolism: 19, 72
- Phenylalanine, tyrosine and tryptophan biosynthesis: 18, 23
- Amino sugar and nucleotide sugar metabolism: 17, 25
- Pentose phosphate pathway: 16, 33
- Starch and sucrose metabolism: 16, 36
- Terpenoid backbone biosynthesis: 15, 14
- Phenylalanine metabolism: 15, 34
- Methane metabolism: 15, 31
- Ubiquinone and other terpenoid-quinone biosynthesis: 15, 27
- Nicotinate and nicotinamide metabolism: 15, 16
- Galactose metabolism: 14, 41
- One carbon pool by folate: 14, 9
- Histidine metabolism: 13, 21
- Glycerophospholipid metabolism: 13, 17
- Valine, leucine and isoleucine biosynthesis: 13, 7
- Pantothenate and CoA biosynthesis: 13, 13
- Folate biosynthesis: 12, 16
- Lysine biosynthesis: 12, 38
- Biosynthesis of unsaturated fatty acids: 11, 5
- Riboflavin metabolism: 10, 15
- Vitamin B6 metabolism: 10, 5
- Glyoxylate and dicarboxylate metabolism: 9, 18
- Tryptophan metabolism: 9, 10
- Pyruvate metabolism: 9, 25
- Thiamine metabolism: 9, 16
- Pentose and glucuronate interconversions: 8, 17
- Selenocompound metabolism: 8, 26
- Fatty Acid Degradation: 8, 17
- Chloroalkane and chloroalkene degradation: 8, 10
- Glutathione metabolism: 8, 9
- Drug metabolism - other enzymes: 8, 14
- Peptidoglycan biosynthesis: 8, 9
- Glycerolipid metabolism: 7, 14
- Butanoate metabolism: 7, 16
- Propanoate metabolism: 7, 10
- Nitrogen metabolism: 7, 18
- Chlorocyclohexane and chlorobenzene degradation: 7, 4
- Toluene degradation: 7, 4
- Streptomycin biosynthesis: 6, 18
- Valine, leucine and isoleucine degradation: 6, 3
- Glucosinolate biosynthesis: 6, 1
- Ascorbate and aldarate metabolism: 5, 14
- Cyanoamino acid metabolism: 5, 6
- Citrate cycle (TCA cycle): 5, 5
- Tyrosine metabolism: 5, 7
- Sulfur metabolism: 4, 5
- D-Arginine and D-ornithine metabolism: 4, 4
- beta-Alanine metabolism: 4, 4
- Aminobenzoate degradation: 4, 8
- Lysine degradation: 4, 4
- Benzoate degradation: 4, 8
- D-Glutamine and D-glutamate metabolism: 4, 5
- Phenylpropanoid biosynthesis: 4, 4
- Lipopolysaccharide biosynthesis: 4, 4
- Monoterpenoid biosynthesis: 4, 1
- Limonene and pinene degradation: 3, 4
- Taurine and hypotaurine metabolism: 3, 4
- Lipoic acid metabolism: 3, 4
- Styrene degradation: 3, 6
- Biotin metabolism: 3, 4
- Drug metabolism - cytochrome P450: 3, 2
- D-Alanine metabolism: 3, 7
- Fluorobenzoate degradation: 3, 3
- fatty acid beta-oxidation II (peroxisome): 3, 6
- Sphingolipid metabolism: 3, 3
- Synthesis and degradation of ketone bodies: 3, 2
- Carbon fixation in photosynthetic organisms: 2, 8
- Caprolactam degradation: 2, 4
- dTDP-3-acetamido-alpha-D-fucose biosynthesis: 2, 2
- Arachidonic acid metabolism: 2, 1
- Inositol phosphate metabolism: 2, 3
- Naphthalene degradation: 2, 5
- Phosphonate and phosphinate metabolism: 2, 2
- molybdenum cofactor biosynthesis: 2, 8
- Butirosin and neomycin biosynthesis: 2, 4
- Fatty acid elongation: 2, 5
- Carbon fixation pathways in prokaryotes: 2, 2
- Biosynthesis of ansamycins: 1, 6
- Tropane, piperidine and pyridine alkaloid biosynthesis: 1, 2
- S-methyl-5'-thioadenosine degradation III: 1, 5
- pyruvate fermentation to acetate and lactate I: 1, 5
- glycerol degradation V: 1, 3
- superpathway of (Kdo)2-lipid A biosynthesis: 1, 3
- superpathway of cytosolic glycolysis (plants), pyruvate dehydrogenase and TCA cycle: 1, 2
- Ether lipid metabolism: 1, 1
- Steroid degradation: 1, 1
- Metabolism of xenobiotics by cytochrome P450: 1, 2
- Retinol metabolism: 1, 2
- Aminoacyl-tRNA biosynthesis: 1, 1
- Biosynthesis of vancomycin group antibiotics: 1, 2
- trehalose degradation I (low osmolarity): 1, 6
- Carotenoid biosynthesis: 1, 1
- acetyl-CoA fermentation to butanoate II: 1, 1
- Xylene degradation: 1, 1
- Biosynthesis of 12-, 14- and 16-membered macrolides: 1, 1
- citrate lyase activation: 1, 1
- vancomycin resistance I: 1, 1
- lactose degradation II: 1, 1
- nylon-6 oligomer degradation: 1, 1
- Biosynthesis of siderophore group nonribosomal peptides: 1, 1
- cyanate degradation: 1, 2
- N-Glycan biosynthesis: 1, 2
- Steroid hormone biosynthesis: 1, 1
- enterobacterial common antigen biosynthesis: 1, 1
- C5-Branched dibasic acid metabolism: 1, 1
- Geraniol degradation: 1, 1
- nitrogen fixation I (ferredoxin): 1, 0
- oleoresin monoterpene volatiles biosynthesis: 1, 0
- rubber biosynthesis: 1, 0
- L-methionine biosynthesis IV (archaea): 1, 0
- L-lysine biosynthesis I: 1, 0
- nitrate reduction I (denitrification): 1, 0
- assimilatory sulfate reduction II: 1, 0
- ATP biosynthesis: 1, 0
- iron reduction and absorption: 1, 0
- 4-aminophenol degradation: 1, 0
- poly(ribitol phosphate) wall teichoic acid biosynthesis I (B. subtilis): 1, 0
- mevalonate pathway II (archaea): 1, 0

Biomass reaction Biomass Reaction: 0.4 Protein biosynthesis + 0.15 RNA transcription + 0.05 DNA replication + 0.05 Lipid + 0.2 Cell Wall polymer + 0.2 Cofactor Pool + 20 H2O + 20 ATP => Biomass + 20 ADP + 20 Phosphate